One subsystem of AGORA2 Escherichia coli DEC12E, a genome-scale metabolic model of Escherichia coli DEC12E, version 2.01: 15 reactions and 20 genes.

1. galactose-6-phosphate isomerase, EC 5.3.1.26
   6-Phospho-D-galactose ⇌ D-Tagatose 6-phosphate  (cytosol)
   Genes: BE06_RS00910 or WP_000151708.1

2. Galactitol-1-phosphate dehydrogenase, EC 1.1.1.251
   Galactitol 1-phosphate + NAD+ ⇌ H+ + NADH + D-Tagatose 6-phosphate  (cytosol)
   Genes: (BE06_RS13235 or WP_000844219.1) or (BE06_RS13235 or WP_000844219.1)

3. galactonate dehydratase, EC 4.2.1.6
   D-Galactonate → 2-Dehydro-3-deoxy-D-galactonate + H2O  (cytosol)
   Genes: BE06_RS22030 or BE06_RS22030

4. 2-dehydro-3-deoxygalactonokinase, EC 2.7.1.58
   2-Dehydro-3-deoxy-D-galactonate + ATP → 2-Dehydro-3-deoxy-D-galactonate 6-phosphate + ADP + H+  (cytosol)
   Genes: BE06_RS22040

5. 2-dehydro-3-deoxy-6-phosphogalactonate aldolase, EC 4.1.2.21
   2-Dehydro-3-deoxy-D-galactonate 6-phosphate ⇌ Glyceraldehyde 3-phosphate + Pyruvate  (cytosol)
   Genes: BE06_RS22035 or BE06_RS18465

6. Tagatose-bisphosphate aldolase, EC 4.1.2.40
   D-Tagatose 1,6-biphosphate ⇌ Dihydroxyacetone phosphate + Glyceraldehyde 3-phosphate  (cytosol)
   Genes: BE06_RS19035

7. galactitol-1-phosphate:NAD+ oxidoreductase
   Galactitol 1-phosphate + NAD+ ⇌ L-Tagatose 6-phosphate + NADH  (cytosol)
   Genes: BE06_RS13235 or WP_000844219.1

8. 3-Ketolactose galactohydrolase
   3-Ketolactose + H2O ⇌ 3-Keto-beta-D-galactose + beta D-glucose  (cytosol)
   Genes: BE06_RS08580

9. b-galactosidase, EC 3.2.1.23
   H2O + Lactose → D-Galactose + D-glucose  (cytosol)
   Genes: BE06_RS08580 or BE06_RS08580

10. Galactokinase, EC 2.7.1.6
   ATP + D-Galactose → ADP + D-galactopyranose 1-phosphate + H+  (cytosol)
   Genes: BE06_RS03215 or WP_000053415.1

11. Galactose-1-Phosphate Uridylyltransferase, EC 2.7.7.10, 2.7.7.64
   D-galactopyranose 1-phosphate + H+ + UTP ⇌ Diphosphate + UDP-D-galactose(2-)  (cytosol)
   Genes: WP_000191518.1 or BE06_RS03220

12. UDPglucose 4-Epimerase, EC 5.1.3.2
   UDPglucose ⇌ UDP-D-galactose(2-)  (cytosol)
   Genes: BE06_RS03225 or WP_001265443.1

13. UDPglucose-Hexose-1-Phosphate Uridylyltransferase, EC 2.7.7.12
   D-galactopyranose 1-phosphate + UDPglucose ⇌ D-Glucose 1-phosphate + UDP-D-galactose(2-)  (cytosol)

14. UTP-Glucose-1-Phosphate Uridylyltransferase, EC 2.7.7.9
   D-Glucose 1-phosphate + H+ + UTP ⇌ Diphosphate + UDPglucose  (cytosol)
   Genes: BE06_RS12300 or WP_000718995.1 or BE06_RS06520

15. 1,4-Lactone hydroxyacylhydrolase
   1,4-Lactone + H2O ⇌ 4-Hydroxyacid + H+  (cytosol)
   Genes: WP_000635545.1

Subsystem: Galactose metabolism